Cardiolipin Biosynthesis CL(10:0/12:0/21:0/a-21:0) (SMP0598484)

Organism: Rattus norvegicus
Category: Metabolite Pathway / Metabolic
Propagated by homology from SMP0176650

Description
Cardiolipin (CL) is an important component of the inner mitochondrial membrane where it constitutes about 20% of the total lipid composition. It is essential for the optimal function of numerous enzymes that are involved in mitochondrial energy metabolism (Wikipedia). Cardiolipin biosynthesis occurs mainly in the mitochondria, but there also exists an alternative synthesis route for CDP-diacylglycerol that takes place in the endoplasmic reticulum. This second route may supplement this pathway. All membrane-localized enzymes are coloured dark green in the image. First, dihydroxyacetone phosphate (or glycerone phosphate) from glycolysis is used by the cytosolic enzyme glycerol-3-phosphate dehydrogenase [NAD(+)] to synthesize sn-glycerol 3-phosphate. Second, the mitochondrial outer membrane enzyme glycerol-3-phosphate acyltransferase esterifies an acyl-group to the sn-1 position of sn-glycerol 3-phosphate to form 1-acyl-sn-glycerol 3-phosphate (lysophosphatidic acid or LPA). Third, the enzyme 1-acyl-sn-glycerol-3-phosphate acyltransferase converts LPA into phosphatidic acid (PA or 1,2-diacyl-sn-glycerol 3-phosphate) by esterifying an acyl-group to the sn-2 position of the glycerol backbone. PA is then transferred to the inner mitochondrial membrane to continue cardiolipin synthesis. Fourth, magnesium-dependent phosphatidate cytidylyltransferase catalyzes the conversion of PA into CDP-diacylglycerol. Fifth, CDP-diacylglycerol--glycerol-3-phosphate 3-phosphatidyltransferase synthesizes phosphatidylglycerophosphate (PGP). Sixth, phosphatidylglycerophosphatase and protein-tyrosine phosphatase dephosphorylates PGP to form phosphatidylglycerol (PG). Last, cardiolipin synthase catalyzes the synthesis of cardiolipin by transferring a phosphatidyl group from a second CDP-diacylglycerol to PG. It requires a divalent metal cation cofactor.

References
PMID 15057822, PMID 22673903, PMID 15489334, PMID 15632090